One subsystem of Path2Models BMID000000142541, a genome-scale metabolic model of Blattabacterium sp. (Blatta orientalis) str. Tarazona: 24 reactions and 10 genes.
The model assigns no subsystems; reactions are grouped by the KEGG pathway of their KEGG reaction, so a group may be only a fragment of its pathway. Arrows are two-way because the pipeline did not curate directions.

1. 5,10-Methylenetetrahydrofolate:dUMP C-methyltransferase, EC 2.1.1.45
   (6R)-5,10-methylenetetrahydrofolate + dUMP ⇌ dTMP + dihydrofolate(2-)  (intracellular)
   Genes: BLBBOR_495
   KEGG R02101

2. 5,6,7,8-tetrahydrofolate:NAD+ oxidoreductase, EC 1.5.1.3
   H(+) + NADH(2-) + dihydrofolate(2-) ⇌ (6S)-5,6,7,8-tetrahydrofolate + NAD(+)  (intracellular)
   Genes: BLBBOR_445
   KEGG R00936

3. dihydrofolate:NAD+ oxidoreductase, EC 1.5.1.3
   H(+) + NADH(2-) + folate ⇌ dihydrofolate(2-) + NAD(+)  (intracellular)
   Genes: BLBBOR_445
   KEGG R02235

4. 5,6,7,8-tetrahydrofolate:NADP+ oxidoreductase, EC 1.5.1.3
   H(+) + dihydrofolate(2-) + NADPH ⇌ NADP(+) + (6S)-5,6,7,8-tetrahydrofolate  (intracellular)
   Genes: BLBBOR_445
   KEGG R00939

5. dihydrofolate:NADP+ oxidoreductase, EC 1.5.1.3
   H(+) + NADPH + folate ⇌ dihydrofolate(2-) + NADP(+)  (intracellular)
   Genes: BLBBOR_445
   KEGG R02236

6. 5-methyltetrahydrofolate:NADP+ oxidoreductase, EC 1.5.1.20, 1.7.99.5
   H(+) + (6R)-5,10-methylenetetrahydrofolate + NADPH ⇌ 5-methyltetrahydrofolate(2-) + NADP(+)  (intracellular)
   Genes: BLBBOR_441
   KEGG R01224

7. 5-methyltetrahydrofolate:NAD+ oxidoreductase, EC 1.5.1.20
   H(+) + NADH(2-) + (6R)-5,10-methylenetetrahydrofolate ⇌ 5-methyltetrahydrofolate(2-) + NAD(+)  (intracellular)
   Genes: BLBBOR_441
   KEGG R07168

8. 5-Methyltetrahydrofolate:L-homocysteine S-methyltransferase, EC 2.1.1.13, 2.1.1.14
   L-methionine zwitterion + (6S)-5,6,7,8-tetrahydrofolate ⇌ homocysteine zwitterion + 5-methyltetrahydrofolate(2-)  (intracellular)
   Genes: BLBBOR_116
   KEGG R00946

9. 5-methyltetrahydrofolate:ferredoxin oxidoreductase, EC 1.5.7.1
   2 H(+) + 2 reduced ferredoxin + (6R)-5,10-methylenetetrahydrofolate ⇌ 2 oxidized ferredoxin + 5-methyltetrahydrofolate(2-)  (intracellular)
   Genes: BLBBOR_441
   KEGG R01217

10. 5,6,7,8-tetrahydrofolate:NAD+ oxidoreductase, EC 1.5.1.3
   2 H(+) + 2 NADH(2-) + folate ⇌ (6S)-5,6,7,8-tetrahydrofolate + 2 NAD(+)  (intracellular)
   Genes: BLBBOR_445
   KEGG R00937

11. 5,10-methylenetetrahydrofolate:NAD+ oxidoreductase, EC 1.5.1.15, 1.5.1.5
   (6R)-5,10-methylenetetrahydrofolate + NAD(+) ⇌ NADH(2-) + (6R)-5,10-methenyltetrahydrofolate  (intracellular)
   Genes: BLBBOR_438
   KEGG R01218

12. R04326, EC 2.1.2.2
   H2O + N(1)-(5-phospho-D-ribosyl)glycinamide(1-) + (6R)-5,10-methenyltetrahydrofolate ⇌ 2 H(+) + N(2)-formyl-N(1)-(5-phospho-D-ribosyl)glycinamide(2-) + (6S)-5,6,7,8-tetrahydrofolate  (intracellular)
   Genes: BLBBOR_478
   KEGG R04326

13. 10-Formyltetrahydrofolate:5'-phosphoribosylglycinamide formyltransferase, EC 2.1.2.2
   H(+) + N(2)-formyl-N(1)-(5-phospho-D-ribosyl)glycinamide(2-) + (6S)-5,6,7,8-tetrahydrofolate ⇌ 10-formyltetrahydrofolate(2-) + N(1)-(5-phospho-D-ribosyl)glycinamide(1-)  (intracellular)
   Genes: BLBBOR_478 or BLBBOR_477
   KEGG R04325

14. 10-Formyltetrahydrofolate:5'-phosphoribosyl-5-amino-4-imidazolecarboxamide formyltransferase, EC 2.1.2.3
   10-formyltetrahydrofolate(2-) + 5-amino-1-(5-phospho-D-ribosyl)imidazole-4-carboxamide(2-) ⇌ 5-formamido-1-(5-phospho-D-ribosyl)imidazole-4-carboxamide(2-) + (6S)-5,6,7,8-tetrahydrofolate  (intracellular)
   Genes: BLBBOR_477 or BLBBOR_478
   KEGG R04560

15. S-aminomethyldihydrolipoylprotein:(6S)-tetrahydrofolate aminomethyltransferase (ammonia-forming), EC 2.1.2.10
   NH4(+) + dihydrolipoylprotein + (6R)-5,10-methylenetetrahydrofolate ⇌ (6S)-5,6,7,8-tetrahydrofolate + S(8)-aminomethyldihydrolipoylprotein  (intracellular)
   Genes: BLBBOR_191
   KEGG R04125

16. 10-Formyltetrahydrofolate:L-methionyl-tRNA N-formyltransferase, EC 2.1.2.9
   (6S)-5,6,7,8-tetrahydrofolate + N-formylmethionyl-tRNA(fMet) ⇌ 10-formyltetrahydrofolate(2-) + Met-tRNA(Met)  (intracellular)
   Genes: BLBBOR_054
   KEGG R03940

17. 5,10-Methenyltetrahydrofolate 5-hydrolase (decyclizing), EC 3.5.4.9, 6.3.4.3
   H2O + (6R)-5,10-methenyltetrahydrofolate ⇌ H(+) + 10-formyltetrahydrofolate(2-)  (intracellular)
   Genes: BLBBOR_438
   KEGG R01655

18. Formate:tetrahydrofolate ligase (ADP-forming), EC 3.5.4.9, 6.3.4.3
   ATP + formate + (6S)-5,6,7,8-tetrahydrofolate ⇌ 10-formyltetrahydrofolate(2-) + ADP + phosphate  (intracellular)
   Genes: BLBBOR_477 or BLBBOR_478
   KEGG R00943

19. 5,6,7,8-tetrahydrofolate:NADP+ oxidoreductase, EC 1.5.1.3
   2 H(+) + 2 NADPH + folate ⇌ 2 NADP(+) + (6S)-5,6,7,8-tetrahydrofolate  (intracellular)
   Genes: BLBBOR_445
   KEGG R00940

20. 5,10-methylenetetrahydrofolate:NADP+ oxidoreductase, EC 1.5.1.5
   (6R)-5,10-methylenetetrahydrofolate + NADP(+) ⇌ (6R)-5,10-methenyltetrahydrofolate + NADPH  (intracellular)
   Genes: BLBBOR_438
   KEGG R01220

21. 5-Formyltetrahydrofolate cyclo-ligase (ADP-forming), EC 6.3.3.2
   H(+) + ATP + 5-Formyltetrahydrofolate ⇌ H(+) + (6R)-5,10-methenyltetrahydrofolate + ADP + phosphate  (intracellular)
   Genes: BLBBOR_132
   KEGG R02301

22. S-Aminomethyldihydrolipoylprotein:(6S)-tetrahydrofolate aminomethyltransferase (ammonia-forming), EC 2.1.2.10
   H2O + (6R)-5,10-methenyltetrahydrofolate ⇌ H(+) + 5-Formyltetrahydrofolate  (intracellular)
   Genes: BLBBOR_191
   KEGG R02300

23. 5,10-Methylenetetrahydrofolate:glycine hydroxymethyltransferase, EC 2.1.2.1
   (6R)-5,10-methylenetetrahydrofolate + H2O + glycine ⇌ L-serine + (6S)-5,6,7,8-tetrahydrofolate  (intracellular)
   Genes: BLBBOR_191
   KEGG R00945

24. 5,10-Methylenetetrahydrofolate:D-alanine 2-hydroxymethyltransferase, EC 2.1.2.7
   D-alanine zwitterion + (6R)-5,10-methylenetetrahydrofolate + H2O ⇌ 2-methylserine zwitterion + (6S)-5,6,7,8-tetrahydrofolate  (intracellular)
   Genes: BLBBOR_191
   KEGG R01225

Subsystem: One carbon pool by folate